Path2Models BMID000000142209: Biosynthesis of siderophore group nonribosomal peptides
Organism: Shimwellia blattae (strain ATCC 29907 / DSM 4481 / JCM 1650 / NBRC 105725 / CDC 9005-74)
3 reactions and 4 genes.
The model assigns no subsystems; reactions are grouped by the KEGG pathway of their KEGG reaction, so a group may be only a fragment of its pathway. Arrows are two-way because the pipeline did not curate directions.

- chorismate(2-) <=> isochorismate(2-) in the intracellular. chorismate hydroxymutase (EC 5.4.4.2, 5.4.99.6), encoded by EBL_c12840 or EBL_c13910. KEGG R01717.
- H2O + isochorismate(2-) <=> 2,3-dihydroxy-2,3-dihydrobenzoate + pyruvate in the intracellular. Isochorismate pyruvate-hydrolase (EC 3.3.2.1), encoded by EBL_c13930. KEGG R03037.
- H(+) + NADH(2-) + 2,3-dihydroxybenzoate <=> 2,3-dihydroxy-2,3-dihydrobenzoate + NAD(+) in the intracellular. 2,3-dihydro-2,3-dihydroxybenzoate:NAD+ oxidoreductase (EC 1.3.1.28), encoded by EBL_c13940. KEGG R01505.